One subsystem of AGORA2 Acinetobacter baumannii UMB001, a genome-scale metabolic model of Acinetobacter baumannii UMB001, version 2.01: 3 reactions and 4 genes.

1. D-Fructose 1-Phosphate D-Glyceraldehyde-3-Phosphate-Lyase, EC 4.1.2.13
   D-Fructose 1-phosphate ⇌ Dihydroxyacetone phosphate + D-Glyceraldehyde  (cytosol)
   Genes: UMB001_RS0111190

2. Phosphomannomutase, EC 5.4.2.8
   D-Mannose 1-phosphate ⇌ D-Mannose 6-phosphate  (cytosol)
   Genes: UMB001_RS0103210 or UMB001_RS0106875

3. Mannose-6-Phosphate Isomerase, EC 5.3.1.8
   D-Mannose 6-phosphate ⇌ D-Fructose 6-phosphate  (cytosol)
   Genes: UMB001_RS0102735

Genes: UMB001_RS0111190, UMB001_RS0102735, UMB001_RS0103210, UMB001_RS0106875

Subsystem: Fructose and mannose metabolism